2-Oxocarboxylic acid metabolism - Halobacillus shinanisalinarum
KEGG pathway hshi01210
Organism: Halobacillus shinanisalinarum (Prokaryotes > Bacteria > Bacilli > Halobacillus)
The steps and any description are KEGG's general ones. This genome's genes are matched to them by orthology.
Class: Pathway map

## Valine/isoleucine biosynthesis, pyruvate => valine / 2-oxobutanoate => isoleucine (module M00019, complete in this genome)
(1) Pyruvate => (S)-2-Acetolactate. (S)-2-Acetolactate + CO2 <=> 2 Pyruvate (R00226, EC 2.2.1.6). Catalysed by acetolactate synthase I/II/III large subunit: MUO14_01275, MUO14_15195, MUO14_15985, ilvB (MUO14_21390); acetolactate synthase I/III small subunit: ilvN (MUO14_21395).
(2) (S)-2-Acetolactate <=> 3-Hydroxy-3-methyl-2-oxobutanoic acid (R05071, EC 1.1.1.86). Catalysed by ketol-acid reductoisomerase: ilvC (MUO14_21400).
(3) 3-Hydroxy-3-methyl-2-oxobutanoic acid => (R)-2,3-Dihydroxy-3-methylbutanoate. (R)-2,3-Dihydroxy-3-methylbutanoate + NADP+ <=> 3-Hydroxy-3-methyl-2-oxobutanoic acid + NADPH + H+ (R04440, EC 1.1.1.86). Catalysed by ketol-acid reductoisomerase: ilvC.
* Alternative to steps 2-3: (S)-2-Acetolactate => (R)-2,3-Dihydroxy-3-methylbutanoate. (R)-2,3-Dihydroxy-3-methylbutanoate + NADP+ <=> (S)-2-Acetolactate + NADPH + H+ (R04439, EC 1.1.1.86). Catalysed by ketol-acid reductoisomerase: ilvC.
(4) (R)-2,3-Dihydroxy-3-methylbutanoate => 3-Methyl-2-oxobutanoic acid. (R)-2,3-Dihydroxy-3-methylbutanoate <=> 3-Methyl-2-oxobutanoic acid + H2O (R04441, EC 4.2.1.9). Catalysed by dihydroxy-acid dehydratase: ilvD (MUO14_04945).
(5) 3-Methyl-2-oxobutanoic acid <=> L-Valine. L-Valine + 2-Oxoglutarate <=> 3-Methyl-2-oxobutanoic acid + L-Glutamate (R01214, EC 2.6.1.42). Catalysed by branched-chain amino acid aminotransferase: ilvE (MUO14_21385).
(6) New starting compound: 2-Oxobutanoate => (S)-2-Aceto-2-hydroxybutanoate. Pyruvate + 2-Oxobutanoate <=> (S)-2-Aceto-2-hydroxybutanoate + CO2 (R08648, EC 2.2.1.6). Catalysed by acetolactate synthase I/II/III large subunit: MUO14_01275, MUO14_15195, MUO14_15985, ilvB; acetolactate synthase I/III small subunit: ilvN.
(7) (S)-2-Aceto-2-hydroxybutanoate <=> (R)-3-Hydroxy-3-methyl-2-oxopentanoate (R05069, EC 1.1.1.86). Catalysed by ketol-acid reductoisomerase: ilvC.
(8) (R)-3-Hydroxy-3-methyl-2-oxopentanoate => (R)-2,3-Dihydroxy-3-methylpentanoate. (R)-2,3-Dihydroxy-3-methylpentanoate + NADP+ <=> (R)-3-Hydroxy-3-methyl-2-oxopentanoate + NADPH + H+ (R05068, EC 1.1.1.86). Catalysed by ketol-acid reductoisomerase: ilvC.
(9) (R)-2,3-Dihydroxy-3-methylpentanoate => (S)-3-Methyl-2-oxopentanoic acid. (R)-2,3-Dihydroxy-3-methylpentanoate <=> (S)-3-Methyl-2-oxopentanoic acid + H2O (R05070, EC 4.2.1.9). Catalysed by dihydroxy-acid dehydratase: ilvD.
(10) (S)-3-Methyl-2-oxopentanoic acid <=> L-Isoleucine. L-Isoleucine + 2-Oxoglutarate <=> (S)-3-Methyl-2-oxopentanoic acid + L-Glutamate (R02199, EC 2.6.1.42). Catalysed by branched-chain amino acid aminotransferase: ilvE.

## Citrate cycle, first carbon oxidation, oxaloacetate => 2-oxoglutarate (module M00010, complete in this genome)
(1) Oxaloacetate + Acetyl-CoA => Citrate. Citrate + CoA <=> Acetyl-CoA + H2O + Oxaloacetate (R00351, EC 2.3.3.1, 2.3.3.5). Catalysed by citrate synthase: MUO14_00290, citZ (MUO14_03860), mmgD (MUO14_22650).
(2) Citrate => Isocitrate. Citrate <=> cis-Aconitate + H2O (R01325, EC 4.2.1.3). Catalysed by aconitate hydratase: acnA (MUO14_00055), MUO14_10105. Then: Isocitrate <=> cis-Aconitate + H2O (R01900, EC 4.2.1.3). Catalysed by aconitate hydratase: acnA, MUO14_10105. Alternatively: Citrate <=> Isocitrate (R01324, EC 4.2.1.3). Catalysed by aconitate hydratase: acnA, MUO14_10105.
(3) Isocitrate => 2-Oxoglutarate. Isocitrate + NADP+ <=> Oxalosuccinate + NADPH + H+ (R01899, EC 1.1.1.42). Catalysed by isocitrate dehydrogenase: icd (MUO14_03855). Then: Oxalosuccinate <=> 2-Oxoglutarate + CO2 (R00268, EC 1.1.1.42). Catalysed by isocitrate dehydrogenase: icd. Alternatively: Isocitrate + NADP+ <=> 2-Oxoglutarate + CO2 + NADPH + H+ (R00267, EC 1.1.1.42). Catalysed by isocitrate dehydrogenase: icd.

## Ornithine biosynthesis, glutamate => ornithine (module M00028, complete in this genome)
(1) L-Glutamate => N-Acetyl-L-glutamate. Acetyl-CoA + L-Glutamate <=> CoA + N-Acetyl-L-glutamate (R00259, EC 2.3.1.1). Catalysed by glutamate N-acetyltransferase / amino-acid N-acetyltransferase: argJ (MUO14_10525).
(2) N-Acetyl-L-glutamate => N-Acetyl-L-glutamate 5-phosphate. ATP + N-Acetyl-L-glutamate <=> ADP + N-Acetyl-L-glutamate 5-phosphate (R02649, EC 2.7.2.8). Catalysed by acetylglutamate kinase: argB (MUO14_10520).
(3) N-Acetyl-L-glutamate 5-phosphate => N-Acetyl-L-glutamate 5-semialdehyde. N-Acetyl-L-glutamate 5-semialdehyde + Orthophosphate + NADP+ <=> N-Acetyl-L-glutamate 5-phosphate + NADPH + H+ (R03443, EC 1.2.1.38). Catalysed by N-acetyl-gamma-glutamyl-phosphate reductase: argC (MUO14_10530).
(4) N-Acetyl-L-glutamate 5-semialdehyde => N-Acetylornithine. N-Acetylornithine + 2-Oxoglutarate <=> N-Acetyl-L-glutamate 5-semialdehyde + L-Glutamate (R02283, EC 2.6.1.11). Catalysed by acetylornithine/N-succinyldiaminopimelate aminotransferase: MUO14_10515.
(5) N-Acetylornithine => L-Ornithine. N-Acetylornithine + L-Glutamate <=> L-Ornithine + N-Acetyl-L-glutamate (R02282, EC 2.3.1.35). Catalysed by glutamate N-acetyltransferase / amino-acid N-acetyltransferase: argJ.

## Leucine biosynthesis, 2-oxoisovalerate => 2-oxoisocaproate (module M00432, complete in this genome)
(1) 3-Methyl-2-oxobutanoic acid + Acetyl-CoA => alpha-Isopropylmalate. alpha-Isopropylmalate + CoA <=> Acetyl-CoA + 3-Methyl-2-oxobutanoic acid + H2O (R01213, EC 2.3.3.13). Catalysed by 2-isopropylmalate synthase: MUO14_21405.
(2) alpha-Isopropylmalate => (2R,3S)-3-Isopropylmalate. alpha-Isopropylmalate <=> 2-Isopropylmaleate + H2O (R03968, EC 4.2.1.33). Catalysed by 3-isopropylmalate/(R)-2-methylmalate dehydratase large subunit: leuC (MUO14_21415); 3-isopropylmalate/(R)-2-methylmalate dehydratase small subunit: leuD (MUO14_21420). Then: (2R,3S)-3-Isopropylmalate <=> 2-Isopropylmaleate + H2O (R04001, EC 4.2.1.33). Catalysed by 3-isopropylmalate/(R)-2-methylmalate dehydratase large subunit: leuC; 3-isopropylmalate/(R)-2-methylmalate dehydratase small subunit: leuD.
(3) (2R,3S)-3-Isopropylmalate => 4-Methyl-2-oxopentanoate. (2R,3S)-3-Isopropylmalate + NAD+ <=> (2S)-2-Isopropyl-3-oxosuccinate + NADH + H+ (R04426, EC 1.1.1.85). Catalysed by 3-isopropylmalate dehydrogenase: leuB (MUO14_21410). Then: 4-Methyl-2-oxopentanoate + CO2 <=> (2S)-2-Isopropyl-3-oxosuccinate (R01652). Non-enzymatic.

## Ectoine biosynthesis, aspartate => ectoine (module M00033, complete in this genome)
(1) L-Aspartate => 4-Phospho-L-aspartate. ATP + L-Aspartate <=> ADP + 4-Phospho-L-aspartate (R00480, EC 2.7.2.4). Catalysed by aspartate kinase: MUO14_01400, dapG (MUO14_23300).
(2) 4-Phospho-L-aspartate => L-Aspartate 4-semialdehyde. L-Aspartate 4-semialdehyde + Orthophosphate + NADP+ <=> 4-Phospho-L-aspartate + NADPH + H+ (R02291, EC 1.2.1.11). Catalysed by aspartate-semialdehyde dehydrogenase: asd (MUO14_23295).
(3) L-Aspartate 4-semialdehyde => L-2,4-Diaminobutanoate. L-Glutamate + L-Aspartate 4-semialdehyde <=> 2-Oxoglutarate + L-2,4-Diaminobutanoate (R06977, EC 2.6.1.76). Catalysed by diaminobutyrate-2-oxoglutarate transaminase: MUO14_04935, ectB (MUO14_08805).
(4) L-2,4-Diaminobutanoate => N(gamma)-Acetyldiaminobutyrate. L-2,4-Diaminobutanoate + Acetyl-CoA <=> N(gamma)-Acetyldiaminobutyrate + CoA (R06978, EC 2.3.1.178). Catalysed by L-2,4-diaminobutyric acid acetyltransferase: ectA (MUO14_08800).
(5) N(gamma)-Acetyldiaminobutyrate => Ectoine. N(gamma)-Acetyldiaminobutyrate <=> H2O + Ectoine (R06979, EC 4.2.1.108). Catalysed by L-ectoine synthase: MUO14_08810.

## Isoleucine biosynthesis, pyruvate => 2-oxobutanoate (module M00535, partly present)
(1) Pyruvate => (R)-2-Methylmalate. Reaction R07399. No gene is listed for this step.
(2) (R)-2-Methylmalate => 2-Methylmaleate. (R)-2-Methylmalate <=> 2-Methylmaleate + H2O (R03896, EC 4.2.1.35). Catalysed by 3-isopropylmalate/(R)-2-methylmalate dehydratase large subunit: leuC; 3-isopropylmalate/(R)-2-methylmalate dehydratase small subunit: leuD.
(3) 2-Methylmaleate => D-erythro-3-Methylmalate. 2-Methylmaleate + H2O <=> D-erythro-3-Methylmalate (R03898, EC 4.2.1.35). Catalysed by 3-isopropylmalate/(R)-2-methylmalate dehydratase large subunit: leuC; 3-isopropylmalate/(R)-2-methylmalate dehydratase small subunit: leuD.
(4) D-erythro-3-Methylmalate => 2-Oxobutanoate. 2-Oxobutanoate + CO2 + NADH + H+ <=> D-erythro-3-Methylmalate + NAD+ (R00994, EC 1.1.1.85). Catalysed by 3-isopropylmalate dehydrogenase: leuB.

## Further reactions
* Links 2-Oxoglutarate + L-Phenylalanine and L-Glutamate + Phenylpyruvate. L-Phenylalanine + 2-Oxoglutarate <=> Phenylpyruvate + L-Glutamate (R00694, EC 2.6.1.1). Catalysed by aspartate aminotransferase: MUO14_00650.
* Links 2-Oxoglutarate + L-Tyrosine and L-Glutamate + 3-(4-Hydroxyphenyl)pyruvate. L-Tyrosine + 2-Oxoglutarate <=> 3-(4-Hydroxyphenyl)pyruvate + L-Glutamate (R00734, EC 2.6.1.1). Catalysed by aspartate aminotransferase: MUO14_00650.
* 2-Oxoglutarate => Succinyl-CoA. 2-Oxoglutarate + CoA + NAD+ <=> Succinyl-CoA + CO2 + NADH + H+ (R08549, EC 1.2.1.105). Catalysed by 2-oxoglutarate dehydrogenase E1 component: MUO14_19840; dihydrolipoyl dehydrogenase: lpdA (MUO14_01360), lpdA (MUO14_21960); 2-oxoglutarate dehydrogenase E2 component (dihydrolipoamide succinyltransferase): odhB (MUO14_19845).
* 2-Oxoadipate => Glutaryl-CoA. 2-Oxoadipate + CoA + NAD+ <=> Glutaryl-CoA + CO2 + NADH + H+ (R01933, EC 1.2.1.-). Catalysed by dihydrolipoyl dehydrogenase: lpdA; 2-oxoglutarate dehydrogenase E2 component (dihydrolipoamide succinyltransferase): odhB.
* Pyruvate => Acetyl-CoA. Pyruvate + CoA + NAD+ <=> Acetyl-CoA + CO2 + NADH + H+ (R00209, EC 1.2.1.104). Catalysed by pyruvate dehydrogenase E1 component subunit alpha: pdhA (MUO14_21945); pyruvate dehydrogenase E1 component subunit beta: MUO14_16385, MUO14_21950; dihydrolipoyl dehydrogenase: lpdA; pyruvate dehydrogenase E2 component (dihydrolipoyllysine-residue acetyltransferase): MUO14_16390, MUO14_21955.
* 3-Methyl-2-oxobutanoic acid => 2-Methylpropanoyl-CoA. 3-Methyl-2-oxobutanoic acid + CoA + NAD+ <=> 2-Methylpropanoyl-CoA + CO2 + NADH + H+ (R01210, EC 1.2.1.25). Catalysed by 2-oxoisovalerate dehydrogenase E1 component subunit alpha: MUO14_01355, pdhA (MUO14_16380); 2-oxoisovalerate dehydrogenase E1 component subunit beta: MUO14_01350; dihydrolipoyl dehydrogenase: lpdA; 2-oxoisovalerate dehydrogenase E2 component (dihydrolipoyl transacylase): MUO14_01345.
* 2-Oxobutanoate <=> (S)-2-Aminobutanoate. (S)-2-Aminobutanoate + 2-Oxoglutarate <=> 2-Oxobutanoate + L-Glutamate (R10991, EC 2.6.1.42). Catalysed by branched-chain amino acid aminotransferase: ilvE.
* (S)-3-Methyl-2-oxopentanoic acid => (S)-2-Methylbutanoyl-CoA. (S)-3-Methyl-2-oxopentanoic acid + CoA + NAD+ <=> (S)-2-Methylbutanoyl-CoA + CO2 + NADH + H+ (R03171, EC 1.2.1.25). Catalysed by 2-oxoisovalerate dehydrogenase E1 component subunit alpha: MUO14_01355, pdhA; 2-oxoisovalerate dehydrogenase E1 component subunit beta: MUO14_01350; dihydrolipoyl dehydrogenase: lpdA; 2-oxoisovalerate dehydrogenase E2 component (dihydrolipoyl transacylase): MUO14_01345.
* Oxaloacetate <=> L-Aspartate. L-Aspartate + 2-Oxoglutarate <=> Oxaloacetate + L-Glutamate (R00355, EC 2.6.1.1). Catalysed by aspartate aminotransferase: MUO14_00650.
* alpha-Isopropylmalate => (2R,3S)-3-Isopropylmalate. (2R,3S)-3-Isopropylmalate <=> alpha-Isopropylmalate (R10170, EC 4.2.1.33). Catalysed by 3-isopropylmalate/(R)-2-methylmalate dehydratase large subunit: leuC; 3-isopropylmalate/(R)-2-methylmalate dehydratase small subunit: leuD.
* (2R,3S)-3-Isopropylmalate => 4-Methyl-2-oxopentanoate. (2R,3S)-3-Isopropylmalate + NAD+ <=> 4-Methyl-2-oxopentanoate + CO2 + NADH + H+ (R10052, EC 1.1.1.85). Catalysed by 3-isopropylmalate dehydrogenase: leuB.
* 4-Methyl-2-oxopentanoate <=> L-Leucine. L-Leucine + 2-Oxoglutarate <=> 4-Methyl-2-oxopentanoate + L-Glutamate (R01090, EC 2.6.1.42). Catalysed by branched-chain amino acid aminotransferase: ilvE.
* 4-Methyl-2-oxopentanoate => 3-Methylbutanoyl-CoA. 4-Methyl-2-oxopentanoate + CoA + NAD+ <=> 3-Methylbutanoyl-CoA + CO2 + NADH + H+ (R01651, EC 1.2.1.25). Catalysed by 2-oxoisovalerate dehydrogenase E1 component subunit alpha: MUO14_01355, pdhA; 2-oxoisovalerate dehydrogenase E1 component subunit beta: MUO14_01350; dihydrolipoyl dehydrogenase: lpdA; 2-oxoisovalerate dehydrogenase E2 component (dihydrolipoyl transacylase): MUO14_01345.
* 2-(2'-Methylthio)ethylmalic acid <=> 3-(2'-Methylthio)ethylmalic acid (R08620, EC 4.2.1.170). Catalysed by 3-isopropylmalate/(R)-2-methylmalate dehydratase large subunit: leuC.
* Links 2-Oxo-5-methylthiopentanoic acid and Homomethionine. 2-Oxo-5-methylthiopentanoic acid + L-Amino acid <=> Homomethionine + 2-Oxo acid (R08622, EC 2.6.1.-). Catalysed by branched-chain amino acid aminotransferase: ilvE.
* 2-(3'-Methylthio)propylmalic acid <=> 3-(3'-Methylthio)propylmalic acid (R08624, EC 4.2.1.170). Catalysed by 3-isopropylmalate/(R)-2-methylmalate dehydratase large subunit: leuC.
* Links 2-Oxo-6-methylthiohexanoic acid and Dihomomethionine. 2-Oxo-6-methylthiohexanoic acid + L-Amino acid <=> Dihomomethionine + 2-Oxo acid (R08626, EC 2.6.1.-). Catalysed by branched-chain amino acid aminotransferase: ilvE.
* 2-(4'-Methylthio)butylmalic acid <=> 3-(4'-Methylthio)butylmalic acid (R08628, EC 4.2.1.170). Catalysed by 3-isopropylmalate/(R)-2-methylmalate dehydratase large subunit: leuC.
* 2-(5'-Methylthio)pentylmalic acid <=> 3-(5'-Methylthio)pentylmalic acid (R08634, EC 4.2.1.170). Catalysed by 3-isopropylmalate/(R)-2-methylmalate dehydratase large subunit: leuC.
* 2-(6'-Methylthio)hexylmalic acid <=> 3-(6'-Methylthio)hexylmalic acid (R08641, EC 4.2.1.170). Catalysed by 3-isopropylmalate/(R)-2-methylmalate dehydratase large subunit: leuC.
* 2-(7'-Methylthio)heptylmalic acid <=> 3-(7'-Methylthio)heptylmalic acid (R08645, EC 4.2.1.170). Catalysed by 3-isopropylmalate/(R)-2-methylmalate dehydratase large subunit: leuC.

## Modules complete in this genome
* Valine/isoleucine biosynthesis, pyruvate => valine / 2-oxobutanoate => isoleucine (M00019)
* Ornithine biosynthesis, glutamate => ornithine (M00028)
* Ectoine biosynthesis, aspartate => ectoine (M00033)
* Citrate cycle, first carbon oxidation, oxaloacetate => 2-oxoglutarate (M00010)
* Leucine biosynthesis, 2-oxoisovalerate => 2-oxoisocaproate (M00432)
* Pyruvate oxidation, pyruvate => acetyl-CoA (M00307)
